One subsystem of 148 (SBRG/bigg_models), a genome-scale metabolic model of an organism or community that the file does not name: 271 reactions and 7 genes (part 2 of 2).

- Glycerol 3-phosphate [extracellular] <=> Glycerol 3-phosphate [periplasm]. Glycerol-3-phosphate transport via diffusion (extracellular to periplasm), encoded by EcSMS35_0295 or EcSMS35_2191 or EcSMS35_1776 or EcSMS35_2364.
- (R)-Glycerate [extracellular] <=> (R)-Glycerate [periplasm]. D-glycerate transport via diffusion (extracellular to periplasm), encoded by EcSMS35_0295 or EcSMS35_2191 or EcSMS35_1776 or EcSMS35_2364.
- Glycolate [extracellular] <=> Glycolate [periplasm]. Glycolate transport via diffusion (extracellular to periplasm), encoded by EcSMS35_0295 or EcSMS35_2191 or EcSMS35_1776 or EcSMS35_2364.
- Glycerol [extracellular] <=> Glycerol [periplasm]. Glycerol transport via diffusion (extracellular to periplasm), encoded by EcSMS35_0295 or EcSMS35_2191 or EcSMS35_1776 or EcSMS35_2364.
- Glycine [extracellular] <=> Glycine [periplasm]. Glycine transport via diffusion (extracellular to periplasm), encoded by EcSMS35_0295 or EcSMS35_2191 or EcSMS35_1776 or EcSMS35_2364.
- GMP [extracellular] <=> GMP [periplasm]. GMP transport via diffusion (extracellular to periplasm), encoded by EcSMS35_1776 or EcSMS35_2364 or EcSMS35_0295 or EcSMS35_2191.
- Guanosine [extracellular] <=> Guanosine [periplasm]. Guanosine transport via diffusion (extracellular to periplasm), encoded by EcSMS35_0295 or EcSMS35_2191 or EcSMS35_1776 or EcSMS35_2364.
- Oxidized glutathione [extracellular] <=> Oxidized glutathione [periplasm]. Glutathione (ox) transport via diffusion (extracellular to periplasm), encoded by EcSMS35_0295 or EcSMS35_2191 or EcSMS35_1776 or EcSMS35_2364.
- Reduced glutathione [extracellular] <=> Reduced glutathione [periplasm]. Glutathione transport via diffusion (extracellular to periplasm), encoded by EcSMS35_0295 or EcSMS35_2191 or EcSMS35_1776 or EcSMS35_2364.
- GTP [extracellular] <=> GTP [periplasm]. GTP transport via diffusion (extracellular to periplasm), encoded by EcSMS35_0295 or EcSMS35_2191 or EcSMS35_1776 or EcSMS35_2364.
- Hydrogen peroxide [extracellular] <=> Hydrogen peroxide [periplasm]. Hydrogen peroxide transport via diffusion (external), encoded by EcSMS35_0295 or EcSMS35_2191 or EcSMS35_1776 or EcSMS35_2364.
- H2O [extracellular] <=> H2O [periplasm]. H2O transport via diffusion (extracellular to periplasm), encoded by EcSMS35_2163 or EcSMS35_4260 or EcSMS35_2364 or EcSMS35_0295 or EcSMS35_1803 or EcSMS35_1776 or EcSMS35_2191 (can also be spontaneous).
- Hydrogen sulfide [extracellular] <=> Hydrogen sulfide [periplasm]. H2s transport via diffusion (extracellular to periplasm), encoded by EcSMS35_0295 or EcSMS35_2191 or EcSMS35_1776 or EcSMS35_2364.
- H2 [extracellular] <=> H2 [periplasm]. Hydrogen transport via diffusion (extracellular to periplasm), encoded by EcSMS35_0295 or EcSMS35_2191 or EcSMS35_1776 or EcSMS35_2364.
- 3-hydroxycinnamic acid [extracellular] <=> 3-hydroxycinnamic acid [periplasm]. 3-hydroxycinnamic acid transport via diffusion (extracellular to periplasm), encoded by EcSMS35_0295 or EcSMS35_2191 or EcSMS35_1776 or EcSMS35_2364.
- Hg2+ [extracellular] <=> Hg2+ [periplasm]. Mercury (Hg+2) transport via diffusion (extracellular to periplasm), encoded by EcSMS35_0295 or EcSMS35_2191 or EcSMS35_1776 or EcSMS35_2364.
- L-Histidine [extracellular] <=> L-Histidine [periplasm]. L-histidine transport via diffusion (extracellular to periplasm), encoded by EcSMS35_0295 or EcSMS35_2191 or EcSMS35_1776 or EcSMS35_2364.
- L-Homoserine [extracellular] <=> L-Homoserine [periplasm]. L-homoserine transport via diffusion (extracellular to periplasm), encoded by EcSMS35_0295 or EcSMS35_2191 or EcSMS35_1776 or EcSMS35_2364.
- 3-(3-hydroxy-phenyl)propionate [extracellular] <=> 3-(3-hydroxy-phenyl)propionate [periplasm]. 3-(3-hydroxyphenyl)propionate transport via diffusion (extracellular to periplasm), encoded by EcSMS35_2191 or EcSMS35_1776 or EcSMS35_2364 or EcSMS35_0295.
- Hexanoate (n-C6:0) [extracellular] <=> Hexanoate (n-C6:0) [periplasm]. Hexanoate transport via diffusion (extracellular to periplasm), encoded by EcSMS35_2364 or EcSMS35_0295 or EcSMS35_2191 or EcSMS35_1776.
- Hypoxanthine [extracellular] <=> Hypoxanthine [periplasm]. Hypoxanthine transport via diffusion (extracellular to periplasm), encoded by EcSMS35_0295 or EcSMS35_2191 or EcSMS35_1776 or EcSMS35_2364.
- H+ [extracellular] <=> H+ [periplasm]. Proton transport via diffusion (extracellular to periplasm), encoded by EcSMS35_2191 or EcSMS35_1776 or EcSMS35_2364 or EcSMS35_0295.
- L-Idonate [extracellular] <=> L-Idonate [periplasm]. L-idonate transport via diffusion (extracellular to periplasm), encoded by EcSMS35_0295 or EcSMS35_2191 or EcSMS35_1776 or EcSMS35_2364.
- L-Isoleucine [extracellular] <=> L-Isoleucine [periplasm]. L-isoleucine transport via diffusion (extracellular to periplasm), encoded by EcSMS35_0295 or EcSMS35_2191 or EcSMS35_1776 or EcSMS35_2364.
- IMP [extracellular] <=> IMP [periplasm]. IMP transport via diffusion (extracellular to periplasm), encoded by EcSMS35_0295 or EcSMS35_2191 or EcSMS35_1776 or EcSMS35_2364.
- Indole [extracellular] <=> Indole [periplasm]. Indole transport via diffusion (extracellular to periplasm), encoded by EcSMS35_0295 or EcSMS35_2191 or EcSMS35_1776 or EcSMS35_2364.
- myo-Inositol [extracellular] <=> myo-Inositol [periplasm]. Inositol transport via diffusion (extracellular to periplasm), encoded by EcSMS35_0295 or EcSMS35_2191 or EcSMS35_1776 or EcSMS35_2364.
- Isethionic acid [extracellular] <=> Isethionic acid [periplasm]. Isethionate transport via diffusion (extracellular to periplasm), encoded by EcSMS35_0295 or EcSMS35_2191 or EcSMS35_1776 or EcSMS35_2364.
- potassium [extracellular] <=> potassium [periplasm]. Potassium transport via diffusion (extracellular to periplasm), encoded by EcSMS35_0295 or EcSMS35_2191 or EcSMS35_1776 or EcSMS35_2364.
- L-Lactate [extracellular] <=> L-Lactate [periplasm]. L-LACtex, encoded by EcSMS35_2191 or EcSMS35_1776 or EcSMS35_2364 or EcSMS35_0295.
- L-alanine-D-glutamate [extracellular] <=> L-alanine-D-glutamate [periplasm]. L-alanyl-D-glutamate transport via diffusion (extracellular to periplasm), encoded by EcSMS35_2364 or EcSMS35_1776 or EcSMS35_0295 or EcSMS35_2191.
- L-alanine-L-glutamate [extracellular] <=> L-alanine-L-glutamate [periplasm]. L-alanyl-L-glutamate transport via diffusion (extracellular to periplasm), encoded by EcSMS35_2364 or EcSMS35_1776 or EcSMS35_0295 or EcSMS35_2191.
- Lactose [extracellular] <=> Lactose [periplasm]. Lactose transport via diffusion (extracellular to periplasm), encoded by EcSMS35_0295 or EcSMS35_2191 or EcSMS35_1776 or EcSMS35_2364.
- L-Leucine [extracellular] <=> L-Leucine [periplasm]. L-leucine transport via diffusion (extracellular to periplasm), encoded by EcSMS35_0295 or EcSMS35_2191 or EcSMS35_1776 or EcSMS35_2364.
- Lipoate [extracellular] <=> Lipoate [periplasm]. Lipoate transport via diffusion (extracellular to periplasm), encoded by EcSMS35_1776 or EcSMS35_2364 or EcSMS35_2191 or EcSMS35_0295.
- L-Lysine [extracellular] <=> L-Lysine [periplasm]. L-lysine transport via diffusion (extracellular to periplasm), encoded by EcSMS35_0295 or EcSMS35_2191 or EcSMS35_1776 or EcSMS35_2364.
- L-Lyxose [extracellular] <=> L-Lyxose [periplasm]. L-Lyxose transport via diffusion (extracellular to periplasm), encoded by EcSMS35_0295 or EcSMS35_2191 or EcSMS35_1776 or EcSMS35_2364.
- D-Malate [extracellular] <=> D-Malate [periplasm]. D-Malate transport via diffusion (extracellular to periplasm), encoded by EcSMS35_2364 or EcSMS35_1776 or EcSMS35_0295 or EcSMS35_2191.
- L-Malate [extracellular] <=> L-Malate [periplasm]. Malate transport via diffusion (extracellular to periplasm), encoded by EcSMS35_0295 or EcSMS35_2191 or EcSMS35_1776 or EcSMS35_2364.
- D-Mannose 6-phosphate [extracellular] <=> D-Mannose 6-phosphate [periplasm]. Mannose 6-phosphate transport via diffusion (extracellular to periplasm), encoded by EcSMS35_0295 or EcSMS35_2191 or EcSMS35_1776 or EcSMS35_2364.
- 2(alpha-D-Mannosyl)-D-glycerate [extracellular] <=> 2(alpha-D-Mannosyl)-D-glycerate [periplasm]. 2-O-alpha-mannosyl-D-glycerate transport via diffusion (extracellular to periplasm), encoded by EcSMS35_0295 or EcSMS35_2191 or EcSMS35_1776 or EcSMS35_2364.
- D-Mannose [extracellular] <=> D-Mannose [periplasm]. D-mannose transport via diffusion (extracellular to periplasm), encoded by EcSMS35_0295 or EcSMS35_2191 or EcSMS35_1776 or EcSMS35_2364.
- Melibiose [extracellular] <=> Melibiose [periplasm]. Melibiose transport via diffusion (extracellular to periplasm), encoded by EcSMS35_0295 or EcSMS35_2191 or EcSMS35_1776 or EcSMS35_2364.
- Methanol [extracellular] <=> Methanol [periplasm]. Methanol transport via diffusion (extracellular to periplasm), encoded by EcSMS35_1776 or EcSMS35_2191 or EcSMS35_2364 or EcSMS35_0295.
- D-Methionine [extracellular] <=> D-Methionine [periplasm]. D-methionine transport via diffusion (extracellular to periplasm), encoded by EcSMS35_0295 or EcSMS35_2191 or EcSMS35_1776 or EcSMS35_2364.
- L-Methionine Sulfoxide [extracellular] <=> L-Methionine Sulfoxide [periplasm]. L-methionine S-oxide diffusion (extracellular), encoded by EcSMS35_0295 or EcSMS35_2191 or EcSMS35_1776 or EcSMS35_2364.
- L-methionine-R-sulfoxide [extracellular] <=> L-methionine-R-sulfoxide [periplasm]. L-methionine R-oxide diffusion (extracellular), encoded by EcSMS35_0295 or EcSMS35_2191 or EcSMS35_1776 or EcSMS35_2364.
- L-Methionine [extracellular] <=> L-Methionine [periplasm]. L-methionine transport via diffusion (extracellular to periplasm), encoded by EcSMS35_0295 or EcSMS35_2191 or EcSMS35_1776 or EcSMS35_2364.
- magnesium [extracellular] <=> magnesium [periplasm]. Magnesium (Mg+2) transport via diffusion (extracellular to periplasm), encoded by EcSMS35_0295 or EcSMS35_2191 or EcSMS35_1776 or EcSMS35_2364.
- minocycline [extracellular] <=> minocycline [periplasm]. Minocycline transport via diffusion (extracellular to periplasm), encoded by EcSMS35_1776 or EcSMS35_2364 or EcSMS35_2191 or EcSMS35_0295.
- S-Methyl-L-methionine [extracellular] <=> S-Methyl-L-methionine [periplasm]. S-methyl-L-methionine transport via diffusion (extracellular to periplasm), encoded by EcSMS35_0295 or EcSMS35_2191 or EcSMS35_1776 or EcSMS35_2364.
- D-Mannitol [extracellular] <=> D-Mannitol [periplasm]. Mannitol transport via diffusion (extracellular to periplasm), encoded by EcSMS35_0295 or EcSMS35_2191 or EcSMS35_1776 or EcSMS35_2364.
- Mn2+ [extracellular] <=> Mn2+ [periplasm]. Manganese (Mn+2) transport via diffusion (extracellular to periplasm), encoded by EcSMS35_0295 or EcSMS35_2191 or EcSMS35_1776 or EcSMS35_2364.
- Molybdate [extracellular] <=> Molybdate [periplasm]. Molybdate transport via diffusion (extracellular to periplasm), encoded by EcSMS35_0295 or EcSMS35_2191 or EcSMS35_1776 or EcSMS35_2364.
- methanesulfonate [extracellular] <=> methanesulfonate [periplasm]. Methanesulfonate transport via diffusion (extracellular to periplasm), encoded by EcSMS35_0295 or EcSMS35_2191 or EcSMS35_1776 or EcSMS35_2364.
- Nitrous oxide [extracellular] <=> Nitrous oxide [periplasm]. Nitrious oxide transport via diffusion (extracellular to periplasm), encoded by EcSMS35_0295 or EcSMS35_2191 or EcSMS35_1776 or EcSMS35_2364.
- Nicotinate [extracellular] <=> Nicotinate [periplasm]. Nicotinic acid transport via diffusion (extracellular to periplasm), encoded by EcSMS35_0295 or EcSMS35_2191 or EcSMS35_1776 or EcSMS35_2364.
- Sodium [extracellular] <=> Sodium [periplasm]. Sodium transport via diffusion (extracellular to periplasm), encoded by EcSMS35_0295 or EcSMS35_2191 or EcSMS35_1776 or EcSMS35_2364.
- Ammonium [extracellular] <=> Ammonium [periplasm]. Ammonia transport via diffusion (extracellular to periplasm), encoded by EcSMS35_0295 or EcSMS35_2191 or EcSMS35_1776 or EcSMS35_2364.
- nickel [extracellular] <=> nickel [periplasm]. Nickel transport via diffusion (extracellular to periplasm), encoded by EcSMS35_0295 or EcSMS35_2191 or EcSMS35_1776 or EcSMS35_2364.
- NMN [extracellular] <=> NMN [periplasm]. NMN transport via diffusion (extracellular to periplasm), encoded by EcSMS35_0295 or EcSMS35_2191 or EcSMS35_1776 or EcSMS35_2364.
- Nitrite [extracellular] <=> Nitrite [periplasm]. Nitrite transport via diffusion (extracellular to periplasm), encoded by EcSMS35_0295 or EcSMS35_2191 or EcSMS35_1776 or EcSMS35_2364.
- Nitrate [extracellular] <=> Nitrate [periplasm]. Nitrate transport via diffusion (extracellular to periplasm), encoded by EcSMS35_1776 or EcSMS35_0295 or EcSMS35_2191 or EcSMS35_2364.
- Nitric oxide [extracellular] <=> Nitric oxide [periplasm]. Nitric oxide transport via diffusion (extracellular to periplasm), encoded by EcSMS35_0295 or EcSMS35_2191 or EcSMS35_1776 or EcSMS35_2364.
- Superoxide anion [extracellular] <=> Superoxide anion [periplasm]. Superoxide anion transport via diffusion (extracellular to periplasm), encoded by EcSMS35_1776 or EcSMS35_2364 or EcSMS35_0295 or EcSMS35_2191.
- O2 [extracellular] <=> O2 [periplasm]. Oxygen transport via diffusion (extracellular to periplasm), encoded by EcSMS35_0295 or EcSMS35_2191 or EcSMS35_1776 or EcSMS35_2364.
- octanoate (n-C8:0) [extracellular] <=> octanoate (n-C8:0) [periplasm]. Octanoate transport via diffusion (extracellular to periplasm), encoded by EcSMS35_0295 or EcSMS35_2191 or EcSMS35_1776 or EcSMS35_2364.
- Ornithine [extracellular] <=> Ornithine [periplasm]. Ornithine transport via diffusion (extracellular to periplasm), encoded by EcSMS35_0295 or EcSMS35_2191 or EcSMS35_1776 or EcSMS35_2364.
- Orotate [extracellular] <=> Orotate [periplasm]. Orotate transport via diffusion (extracellular to periplasm), encoded by EcSMS35_2364 or EcSMS35_1776 or EcSMS35_2191 or EcSMS35_0295.
- Phenylacetaldehyde [extracellular] <=> Phenylacetaldehyde [periplasm]. Phenethylacetaldehyde transport via diffusion (extracellular to periplasm), encoded by EcSMS35_0295 or EcSMS35_2191 or EcSMS35_1776 or EcSMS35_2364.
- Phenethylamine [extracellular] <=> Phenethylamine [periplasm]. Phenethylamine transport via diffusion (extracellular to periplasm), encoded by EcSMS35_0295 or EcSMS35_2191 or EcSMS35_1776 or EcSMS35_2364.
- L-Phenylalanine [extracellular] <=> L-Phenylalanine [periplasm]. L-phenylalanine transport via diffusion (extracellular to periplasm), encoded by EcSMS35_0295 or EcSMS35_2191 or EcSMS35_1776 or EcSMS35_2364.
- Phosphate [extracellular] <=> Phosphate [periplasm]. Phosphate transport via diffusion (extracellular to periplasm), encoded by EcSMS35_0295 or EcSMS35_2191 or EcSMS35_1776 or EcSMS35_2364.
- (R)-Pantothenate [extracellular] <=> (R)-Pantothenate [periplasm]. Pantothenate transport via diffusion (extracellular to periplasm), encoded by EcSMS35_0295 or EcSMS35_2191 or EcSMS35_1776 or EcSMS35_2364.
- Propanal [extracellular] <=> Propanal [periplasm]. Propanal transport via diffusion (extracellular to periplasm), encoded by EcSMS35_0295 or EcSMS35_2191 or EcSMS35_1776 or EcSMS35_2364.
- Propionate (n-C3:0) [extracellular] <=> Propionate (n-C3:0) [periplasm]. Propionate transport via diffusion, encoded by EcSMS35_1776 or EcSMS35_2191 or EcSMS35_2364 or EcSMS35_0295.
- Phenylpropanoate [extracellular] <=> Phenylpropanoate [periplasm]. 3-phenylpropionate transport via diffusion (extracellular to periplasm), encoded by EcSMS35_0295 or EcSMS35_2191 or EcSMS35_1776 or EcSMS35_2364.
- Phosphonate [extracellular] <=> Phosphonate [periplasm]. Phosphonate transport via diffusion (extracellular to periplasm), encoded by EcSMS35_0295 or EcSMS35_2191 or EcSMS35_1776 or EcSMS35_2364.
- L-Prolinylglycine [extracellular] <=> L-Prolinylglycine [periplasm]. L-Prolinylglycine transport via diffusion (extracellular to periplasm), encoded by EcSMS35_0295 or EcSMS35_2191 or EcSMS35_1776 or EcSMS35_2364.
- L-Proline [extracellular] <=> L-Proline [periplasm]. L-proline transport via diffusion (extracellular to periplasm), encoded by EcSMS35_1776 or EcSMS35_2364 or EcSMS35_0295 or EcSMS35_2191.
- psicoselysine [extracellular] <=> psicoselysine [periplasm]. Psicoselysine transporter via diffusion (extracellular), encoded by EcSMS35_2364 or EcSMS35_1776 or EcSMS35_0295 or EcSMS35_2191.
- O-Phospho-L-serine [extracellular] <=> O-Phospho-L-serine [periplasm]. Phospho-L-serine transport via diffusion (extracellular to periplasm), encoded by EcSMS35_0295 or EcSMS35_2191 or EcSMS35_1776 or EcSMS35_2364.
- Putrescine [extracellular] <=> Putrescine [periplasm]. Putrescine transport via diffusion (extracellular to periplasm), encoded by EcSMS35_0295 or EcSMS35_2191 or EcSMS35_1776 or EcSMS35_2364.
- Pyridoxamine [extracellular] <=> Pyridoxamine [periplasm]. Pyridoxamine transport via diffusion (extracellular), encoded by EcSMS35_2364 or EcSMS35_2191 or EcSMS35_1776 or EcSMS35_0295.
- Pyridoxine [extracellular] <=> Pyridoxine [periplasm]. Pyridoxine transport via diffusion (extracellular), encoded by EcSMS35_2364 or EcSMS35_2191 or EcSMS35_1776 or EcSMS35_0295.
- Pyridoxal [extracellular] <=> Pyridoxal [periplasm]. Pyridoxal transport via diffusion (extracellular), encoded by EcSMS35_2364 or EcSMS35_2191 or EcSMS35_1776 or EcSMS35_0295.
- Pyruvate [extracellular] <=> Pyruvate [periplasm]. Pyruvate transport via diffusion (extracellular to periplasm), encoded by EcSMS35_0295 or EcSMS35_2191 or EcSMS35_1776 or EcSMS35_2364.
- Quinate [extracellular] <=> Quinate [periplasm]. Quinate transport via diffusion (extracellular to periplasm), encoded by EcSMS35_2364 or EcSMS35_1776 or EcSMS35_0295 or EcSMS35_2191.
- alpha-D-Ribose 5-phosphate [extracellular] <=> alpha-D-Ribose 5-phosphate [periplasm]. Ribose 5-phosphate transport via diffusion (extracellular to periplasm), encoded by EcSMS35_0295 or EcSMS35_2191 or EcSMS35_1776 or EcSMS35_2364.
- D-Ribose [extracellular] <=> D-Ribose [periplasm]. Ribose transport via diffusion (extracellular to periplasm), encoded by EcSMS35_0295 or EcSMS35_2191 or EcSMS35_1776 or EcSMS35_2364.
- L-Rhamnose [extracellular] <=> L-Rhamnose [periplasm]. L-rhamnose transport via diffusion (extracellular to periplasm), encoded by EcSMS35_2364 or EcSMS35_0295 or EcSMS35_2191 or EcSMS35_1776.
- D-Sorbitol [extracellular] <=> D-Sorbitol [periplasm]. D-sorbitol transport via diffusion (extracellular to periplasm), encoded by EcSMS35_0295 or EcSMS35_2191 or EcSMS35_1776 or EcSMS35_2364.
- Selenate [extracellular] <=> Selenate [periplasm]. Selenate transport via diffusion (extracellular to periplasm), encoded by EcSMS35_1776 or EcSMS35_2191 or EcSMS35_2364 or EcSMS35_0295.
- L-Serine [extracellular] <=> L-Serine [periplasm]. L-serine transport via diffusion (extracellular to periplasm), encoded by EcSMS35_0295 or EcSMS35_2191 or EcSMS35_1776 or EcSMS35_2364.
- Shikimate [extracellular] <=> Shikimate [periplasm]. Shikimate transport via diffusion (extracellular to periplasm), encoded by EcSMS35_0295 or EcSMS35_2191 or EcSMS35_1776 or EcSMS35_2364.
- selenite [extracellular] <=> selenite [periplasm]. Selenite transport via diffusion (extracellular to periplasm), encoded by EcSMS35_1776 or EcSMS35_2191 or EcSMS35_2364 or EcSMS35_0295.
- sulfur dioxide [extracellular] <=> sulfur dioxide [periplasm]. SO2 transport via diffusion (extracellular to periplasm), encoded by EcSMS35_0295 or EcSMS35_2191 or EcSMS35_1776 or EcSMS35_2364.
- Sulfite [extracellular] <=> Sulfite [periplasm]. Sulfite transport via diffusion (extracellular to periplasm), encoded by EcSMS35_0295 or EcSMS35_2191 or EcSMS35_1776 or EcSMS35_2364.
- Sulfate [extracellular] <=> Sulfate [periplasm]. Sulfate transport via diffusion (extracellular to periplasm), encoded by EcSMS35_0295 or EcSMS35_2191 or EcSMS35_1776 or EcSMS35_2364.
- Spermidine [extracellular] <=> Spermidine [periplasm]. Spermidine transport via diffusion (extracellular to periplasm), encoded by EcSMS35_0295 or EcSMS35_2191 or EcSMS35_1776 or EcSMS35_2364.
- Succinate [extracellular] <=> Succinate [periplasm]. Succinate transport via diffusion (extracellular to periplasm), encoded by EcSMS35_0295 or EcSMS35_2191 or EcSMS35_1776 or EcSMS35_2364.
- Sucrose [extracellular] <=> Sucrose [periplasm]. Sucrose transport transport via diffusion (extracellular to periplasm), encoded by EcSMS35_0295 or EcSMS35_2191 or EcSMS35_1776 or EcSMS35_2364.
- sulfoacetate [extracellular] <=> sulfoacetate [periplasm]. Sulfoaceate transport via diffusion (extracellular to periplasm), encoded by EcSMS35_1776 or EcSMS35_2364 or EcSMS35_0295 or EcSMS35_2191.
- D-tartrate [extracellular] <=> D-tartrate [periplasm]. D-tartrate transport via diffusion (extracellular to periplasm), encoded by EcSMS35_1776 or EcSMS35_2364 or EcSMS35_0295 or EcSMS35_2191.
- L-tartrate [extracellular] <=> L-tartrate [periplasm]. Tartrate transport via diffusion (extracellular to periplasm), encoded by EcSMS35_0295 or EcSMS35_2191 or EcSMS35_1776 or EcSMS35_2364.
- Taurine [extracellular] <=> Taurine [periplasm]. Taurine transport via diffusion (extracellular to periplasm), encoded by EcSMS35_0295 or EcSMS35_2191 or EcSMS35_1776 or EcSMS35_2364.
- Thiocyanate [extracellular] <=> Thiocyanate [periplasm]. Thiocyanate transport via diffusion (extracellular to periplasm), encoded by EcSMS35_0295 or EcSMS35_2191 or EcSMS35_1776 or EcSMS35_2364.
- Thymidine [extracellular] <=> Thymidine [periplasm]. Thymidine transport via diffusion (extracellular to periplasm), encoded by EcSMS35_0295 or EcSMS35_2191 or EcSMS35_1776 or EcSMS35_2364.
- Thiamin [extracellular] <=> Thiamin [periplasm]. Thiamine transport via diffusion (extracellular to periplasm), encoded by EcSMS35_0295 or EcSMS35_2191 or EcSMS35_1776 or EcSMS35_2364.
- L-Threonine O-3-phosphate [extracellular] <=> L-Threonine O-3-phosphate [periplasm]. Phospho-L-threonine transport via diffusion (extracellular to periplasm), encoded by EcSMS35_0295 or EcSMS35_2191 or EcSMS35_1776 or EcSMS35_2364.
- L-Threonine [extracellular] <=> L-Threonine [periplasm]. L-threonine transport via diffusion (extracellular to periplasm), encoded by EcSMS35_0295 or EcSMS35_2191 or EcSMS35_1776 or EcSMS35_2364.
- Thymine [extracellular] <=> Thymine [periplasm]. Thymine transport via diffusion (extracellular to periplasm), encoded by EcSMS35_2191 or EcSMS35_1776 or EcSMS35_2364 or EcSMS35_0295.
- Trimethylamine N-oxide [extracellular] <=> Trimethylamine N-oxide [periplasm]. Trimethylamine N-oxide transport via diffusion (extracellular to periplasm), encoded by EcSMS35_0295 or EcSMS35_2191 or EcSMS35_1776 or EcSMS35_2364.
- trimethylamine [extracellular] <=> trimethylamine [periplasm]. Trimethylamine transport via diffusion (extracellular to periplasm), encoded by EcSMS35_0295 or EcSMS35_2191 or EcSMS35_1776 or EcSMS35_2364.
- Trehalose [extracellular] <=> Trehalose [periplasm]. Trehalose transport via diffusion (extracellular to periplasm), encoded by EcSMS35_0295 or EcSMS35_2191 or EcSMS35_1776 or EcSMS35_2364.
- L-Tryptophan [extracellular] <=> L-Tryptophan [periplasm]. L-tryptophan transport via diffusion (extracellular to periplasm), encoded by EcSMS35_0295 or EcSMS35_2191 or EcSMS35_1776 or EcSMS35_2364.
- Thiosulfate [extracellular] <=> Thiosulfate [periplasm]. Thiosulfate transport via diffusion (extracellular to periplasm), encoded by EcSMS35_0295 or EcSMS35_2191 or EcSMS35_1776 or EcSMS35_2364.
- tetracycline [extracellular] <=> tetracycline [periplasm]. Tetracycline transport via diffusion (extracellular to periplasm), encoded by EcSMS35_1776 or EcSMS35_2364 or EcSMS35_2191 or EcSMS35_0295.
- tungstate [extracellular] <=> tungstate [periplasm]. Tungstate transport via diffusion (extracellular to periplasm), encoded by EcSMS35_2364 or EcSMS35_1776 or EcSMS35_0295 or EcSMS35_2191.
- Tyramine [extracellular] <=> Tyramine [periplasm]. Tyramine transport via diffusion (extracellular to periplasm), encoded by EcSMS35_0295 or EcSMS35_2191 or EcSMS35_1776 or EcSMS35_2364.
- Phosphotyrosine [extracellular] <=> Phosphotyrosine [periplasm]. Phopho-L-tyrosine transport via diffusion (extracellular to periplasm), encoded by EcSMS35_2364 or EcSMS35_0295 or EcSMS35_2191 or EcSMS35_1776.
- L-Tyrosine [extracellular] <=> L-Tyrosine [periplasm]. L-tyrosine transport via diffusion (extracellular to periplasm), encoded by EcSMS35_0295 or EcSMS35_2191 or EcSMS35_1776 or EcSMS35_2364.
- UDP-N-acetyl-D-glucosamine [extracellular] <=> UDP-N-acetyl-D-glucosamine [periplasm]. UDP-N-acetyl-D-glucosamine transport via diffusion (extracellular to periplasm), encoded by EcSMS35_0295 or EcSMS35_2191 or EcSMS35_1776 or EcSMS35_2364.
- UDP-N-acetyl-D-galactosamine [extracellular] <=> UDP-N-acetyl-D-galactosamine [periplasm]. UDP-N-acetyl-D-galactosamine transport via diffusion (extracellular to periplasm), encoded by EcSMS35_0295 or EcSMS35_2191 or EcSMS35_1776 or EcSMS35_2364.
- UDPgalactose [extracellular] <=> UDPgalactose [periplasm]. UDPgalactose transport via diffusion (extracellular to periplasm), encoded by EcSMS35_0295 or EcSMS35_2191 or EcSMS35_1776 or EcSMS35_2364.
- UDP-D-glucuronate [extracellular] <=> UDP-D-glucuronate [periplasm]. UDP-D-glucuronate transport via diffusion (extracellular to periplasm), encoded by EcSMS35_0295 or EcSMS35_2191 or EcSMS35_1776 or EcSMS35_2364.
- UDPglucose [extracellular] <=> UDPglucose [periplasm]. UDPglucose transport via diffusion (extracellular to periplasm), encoded by EcSMS35_0295 or EcSMS35_2191 or EcSMS35_1776 or EcSMS35_2364.
- UMP [extracellular] <=> UMP [periplasm]. UMP transport via diffusion (extracellular to periplasm), encoded by EcSMS35_2191 or EcSMS35_1776 or EcSMS35_2364 or EcSMS35_0295.
- Uracil [extracellular] <=> Uracil [periplasm]. Uracil transport via diffusion (extracellular to periplasm), encoded by EcSMS35_0295 or EcSMS35_2191 or EcSMS35_1776 or EcSMS35_2364.
- Urea [extracellular] <=> Urea [periplasm]. Urea transport via diffusion (extracellular to periplasm), encoded by EcSMS35_0295 or EcSMS35_2191 or EcSMS35_1776 or EcSMS35_2364.
- L-Valine [extracellular] <=> L-Valine [periplasm]. L-valine transport via diffusion (extracellular to periplasm), encoded by EcSMS35_0295 or EcSMS35_2191 or EcSMS35_1776 or EcSMS35_2364.
- Xanthine [extracellular] <=> Xanthine [periplasm]. Xanthine transport via diffusion (extracellular to periplasm), encoded by EcSMS35_0295 or EcSMS35_2191 or EcSMS35_1776 or EcSMS35_2364.
- Xanthosine 5'-phosphate [extracellular] <=> Xanthosine 5'-phosphate [periplasm]. XMP transport via diffusion (extracellular to periplasm), encoded by EcSMS35_0295 or EcSMS35_2191 or EcSMS35_1776 or EcSMS35_2364.
- Xanthosine [extracellular] <=> Xanthosine [periplasm]. Xanthosine transport via diffusion (extracellular to periplasm), encoded by EcSMS35_0295 or EcSMS35_2191 or EcSMS35_1776 or EcSMS35_2364.
- L-Xylulose [extracellular] <=> L-Xylulose [periplasm]. L-xylulose transport via diffusion (extracellular to periplasm), encoded by EcSMS35_0295 or EcSMS35_2191 or EcSMS35_1776 or EcSMS35_2364.
- D-Xylose [extracellular] <=> D-Xylose [periplasm]. D-xylose transport via diffusion (extracellular to periplasm), encoded by EcSMS35_0295 or EcSMS35_2191 or EcSMS35_1776 or EcSMS35_2364.
- Zinc [extracellular] <=> Zinc [periplasm]. Zinc (Zn+2) transport via diffusion (extracellular to periplasm), encoded by EcSMS35_0295 or EcSMS35_2191 or EcSMS35_1776 or EcSMS35_2364.
- D-Arabinose [extracellular] <=> D-Arabinose [periplasm]. D-arabinose transport via diffusion (extracellular to periplasm), encoded by EcSMS35_0295 or EcSMS35_2191 or EcSMS35_1776 or EcSMS35_2364.

Subsystem: Transport, Outer Membrane Porin